One subsystem of iCN718 strain model 480119.5, a genome-scale metabolic model of Acinetobacter baumannii strain 480119.5: 12 reactions and 10 genes.

1. L-Cystine Lysteine-lyase (deaminating), EC 4.4.1.1, 4.4.1.8, 4.4.1.
   L Cystine C6H12N2O4S2 + H2O → Ammonium + Pyruvate + Thiocysteine  (cytosol)
   Genes: ABAYE0405

2. D-cysteine desulfhydrase, EC 4.4.1.15
   D-Cysteine + H2O ⇌ Hydrogen sulfide + Ammonium + Pyruvate  (cytosol)
   Genes: ABAYE3037

3. Cysteine synthase, EC 2.5.1.47, 2.5.1.65
   O-Acetyl-L-serine + Hydrogen sulfide → Acetate + L-Cysteine + H+  (cytosol)
   Genes: ABAYE3184 or ABAYE3696

4. ASPA1
   L-Cysteate + 2-Oxoglutarate ⇌ Acetate + L-Glutamate  (cytosol)
   Genes: ABAYE0951

5. Cysteine transaminase, EC 2.6.1.1, 2.6.1.3
   L-Glutamate + Mercaptopyruvate → 2-Oxoglutarate + L-Cysteine  (cytosol)
   Genes: ABAYE0951

6. ASPA2
   3-Sulfino-L-alanine + 2-Oxoglutarate → 3-Sulfinopyruvate + L-Glutamate  (cytosol)
   Genes: ABAYE0951

7. Cysteine Desulfhydrase, EC 4.4.1.1, 4.4.1.28, 4.4.1.8
   L-Cysteine + H2O → Hydrogen sulfide + Ammonium + Pyruvate  (cytosol)
   Genes: ABAYE0405

8. Cysteinyl-tRNA synthetase, EC 6.1.1.15, 6.1.1.16
   ATP C10H12N5O13P3 + L-Cysteine + TRNA(Cys) → AMP C10H12N5O7P + L-Cysteinyl-tRNA(Cys) + Diphosphate  (cytosol)
   Genes: ABAYE2493

9. Serine O-acetyltransferase, EC 2.3.1.30
   Acetyl-CoA + L-Serine ⇌ O-Acetyl-L-serine + CoA  (cytosol)
   Genes: ABAYE2191 or ABAYE2248

10. O-acetyl-L-serine sulfhydrylase, EC 2.5.1.47
   O-Acetyl-L-serine + Thiosulfate → Acetate + S-Sulfo-L-cysteine  (cytosol)
   Genes: ABAYE3184 or ABAYE3696

11. Cysteine synthase  Thiosulfate, EC 2.5.1.47, 2.5.1.49, 4.2.99.8
   O-Acetyl-L-serine + Reduced thioredoxin + Thiosulfate → Acetate + L-Cysteine + H+ + Sulfite + Oxidized thioredoxin  (cytosol)
   Genes: ABAYE3184 or ABAYE3696 or ABAYE0264

12. L-Serine hydro-lyase, EC 4.3.1.17
   L-Serine → 2-Aminoacrylate + H2O  (cytosol)
   Genes: ABAYE2377

Subsystem: Cysteine metabolism